Path2Models BMID000000141941: Taurine and hypotaurine metabolism
Organism: Vibrio anguillarum (strain ATCC 68554 / 775)
6 reactions and 13 genes.
The model assigns no subsystems; reactions are grouped by the KEGG pathway of their KEGG reaction, so a group may be only a fragment of its pathway. Arrows are two-way because the pipeline did not curate directions.

- H2O + L-alanine zwitterion + NAD(+) <=> H(+) + NADH(2-) + NH4(+) + pyruvate in the intracellular. L-Alanine:NAD+ oxidoreductase (deaminating) (EC 1.4.1.1), encoded by VAA_02281 or VAA_01746 or VAA_03319. KEGG R00396.
- H2O + NAD(+) + L-glutamate <=> H(+) + NADH(2-) + NH4(+) + 2-oxoglutarate in the intracellular. L-glutamate:NAD+ oxidoreductase (deaminating) (EC 1.4.1.2, 1.4.1.3, 1.4.1.4), encoded by VAA_01865 or VAA_01599 or VAA_03691 or VAA_03692 or VAA_03693 or VAA_03694. KEGG R00243.
- CoA + acetyl phosphate(2-) <=> acetyl-CoA(4-) + phosphate in the intracellular. acetyl-CoA:phosphate acetyltransferase (EC 2.3.1.8), encoded by VAA_03243. KEGG R00230.
- H(+) + L-cysteate(1-) <=> CO(2) + taurine in the intracellular. 3-Sulfo-L-alanine carboxy-lyase (taurine-forming) (EC 4.1.1.-, 4.1.1.15, 4.1.1.29), encoded by VAA_02218. KEGG R01682.
- H(+) + 3-sulfino-L-alanine <=> CO(2) + hypotaurine zwitterion in the intracellular. 3-Sulfino-L-alanine carboxy-lyase (EC 4.1.1.15, 4.1.1.29), encoded by VAA_02218. KEGG R02466.
- acetyl phosphate(2-) + ADP <=> acetate + ATP in the intracellular. ATP:acetate phosphotransferase (EC 2.7.2.1, 2.7.2.15), encoded by VAA_03004 or VAA_03242. KEGG R00315.

Genes: VAA_02281, VAA_01746, VAA_03319, VAA_01865, VAA_01599, VAA_03691, VAA_03692, VAA_03693, VAA_03694, VAA_03243, VAA_02218, VAA_03004, VAA_03242